One subsystem of bin57.mdl (vicru93/Community-scale-metabolic-modelling-in-AD), a genome-scale metabolic model of an organism or community that the file does not name: 6 reactions and 16 genes.
The model file names no subsystems; reactions are grouped by the subsystem or pathway that their identifiers have in BiGG, VMH, KEGG or MetaCyc, so a group may be only a fragment of its pathway.

1. myo-Inositol:NAD+ 2-oxidoreductase, EC 1.1.1.18
   NAD + L-Inositol <=> NADH + H+ + 2-Inosose  (cytosol)
   Genes: bin57.fa_assembly.RAST.CDS.1538 and bin57.fa_assembly.RAST.CDS.1698_mRNA and bin57.fa_assembly.RAST.CDS.1538_mRNA and bin57.fa_assembly.RAST.CDS.1698
   Rhea 16952; KEGG R01183; MetaNetX MNXR100842

2. dTTP:alpha-D-glucose-1-phosphate thymidylyltransferase, EC 2.7.7.24
   Glucose-1-phosphate + TTP => PPi + dTDPglucose  (cytosol)
   Genes: bin57.fa_assembly.RAST.CDS.2120_mRNA and bin57.fa_assembly.RAST.CDS.2120
   Rhea 15228; KEGG R02328; MetaNetX MNXR99846, MNXR141930

3. dTDPglucose 4,6-hydro-lyase, EC 4.2.1.46
   dTDPglucose => H2O + dTDP-4-oxo-6-deoxy-D-glucose  (cytosol)
   Genes: bin57.fa_assembly.RAST.CDS.1893 and bin57.fa_assembly.RAST.CDS.1893_mRNA and bin57.fa_assembly.RAST.CDS.2119 and bin57.fa_assembly.RAST.CDS.2119_mRNA
   Rhea 17224; KEGG R06513; MetaNetX MNXR104761

4. dTDP-4-dehydro-6-deoxy-D-glucose 3,5-epimerase, EC 5.1.3.13
   dTDP-4-oxo-6-deoxy-D-glucose <=> dTDP-4-oxo-L-rhamnose  (cytosol)
   Genes: bin57.fa_assembly.RAST.CDS.1739_mRNA and bin57.fa_assembly.RAST.CDS.1739
   Rhea 16972; KEGG R06514; MetaNetX MNXR104759

5. dTDP-6-deoxy-L-mannose:NADP+ 4-oxidoreductase, EC 1.1.1.133
   NADP + dTDP-rhamnose <=> NADPH + H+ + dTDP-4-oxo-L-rhamnose  (cytosol)
   Genes: bin57.fa_assembly.RAST.CDS.235_mRNA and bin57.fa_assembly.RAST.CDS.235
   Rhea 21799; KEGG R02777; MetaNetX MNXR141963, MNXR139139

6. ATP:D-glucose 6-phosphotransferase, EC 2.7.1.2, 2.7.1.1
   ATP + D-Glucose <=> ADP + H+ + D-glucose-6-phosphate  (cytosol)
   Genes: bin57.fa_assembly.RAST.CDS.905_mRNA and bin57.fa_assembly.RAST.CDS.905
   Rhea 17828; KEGG R00299; MetaNetX MNXR100612, MNXR140070

Genes: bin57.fa_assembly.RAST.CDS.1739_mRNA, bin57.fa_assembly.RAST.CDS.1739, bin57.fa_assembly.RAST.CDS.1893, bin57.fa_assembly.RAST.CDS.1893_mRNA, bin57.fa_assembly.RAST.CDS.2119, bin57.fa_assembly.RAST.CDS.2119_mRNA, bin57.fa_assembly.RAST.CDS.1538, bin57.fa_assembly.RAST.CDS.1698_mRNA, bin57.fa_assembly.RAST.CDS.1538_mRNA, bin57.fa_assembly.RAST.CDS.1698, bin57.fa_assembly.RAST.CDS.2120_mRNA, bin57.fa_assembly.RAST.CDS.2120, bin57.fa_assembly.RAST.CDS.905_mRNA, bin57.fa_assembly.RAST.CDS.905, bin57.fa_assembly.RAST.CDS.235_mRNA, bin57.fa_assembly.RAST.CDS.235

Subsystem: Streptomycin biosynthesis